One subsystem of Path2Models BMID000000142629, a genome-scale metabolic model of Lactococcus lactis subsp. lactis IO-1: 2 reactions and 1 gene.
The model assigns no subsystems; reactions are grouped by the KEGG pathway of their KEGG reaction, so a group may be only a fragment of its pathway. Arrows are two-way because the pipeline did not curate directions.

- H(+) + UDP + beta-D-GalNAc-(1->4)-[alpha-Neu5Ac-(2->3)]-beta-D-Gal-(1->4)-beta-D-Glc-(1<->1')-Cer ⇌ UDP-N-acetyl-alpha-D-galactosamine + alpha-N-acetylneuraminyl-(2->3)-alpha-D-galactosyl-(1->4)-beta-D-glucosyl-(1<->1)-ceramide in the intracellular. (N-Acetylneuraminyl)-galactosylglucosylceramide N-acetylgalactosaminyltransferase (EC 2.4.1.165, 2.4.1.92), encoded by lilo_1411.
- H2O + beta-D-GalNAc-(1->4)-[alpha-Neu5Ac-(2->3)]-beta-D-Gal-(1->4)-beta-D-Glc-(1<->1')-Cer ⇌ N-acetyl-D-galactosamine + alpha-N-acetylneuraminyl-(2->3)-alpha-D-galactosyl-(1->4)-beta-D-glucosyl-(1<->1)-ceramide in the intracellular. N-Acetyl-D-galactosaminyl-(N-acetylneuraminyl)-D-galactosyl-D- glucosylceramide N-acetylhexosaminohydrolase (EC 3.2.1.52), encoded by lilo_1411.

Subsystem: Glycosphingolipid biosynthesis - ganglio series